Cardiolipin Biosynthesis CL(16:1(9Z)/16:1(9Z)/14:0/19:0cycw7) (SMP0670337)

Organism: Escherichia coli (strain UTI89 / UPEC)
Category: Metabolite Pathway / Metabolic
Propagated by homology from SMP0641473

Summary
Phospholipids are membrane components in E. coli. The major phospholipids of E. coli are phosphatidylethanolamine, phosphatidylglycerol, and cardiolipin. All phospholipids contain sn-glycerol-3-phosphate esterified with fatty acids at the sn-1 and sn-2 positions. The reaction starts from a glycerone phosphate (dihydroxyacetone phosphate) produced in glycolysis. The glycerone phosphate is transformed into an sn-glycerol 3-phosphate (glycerol 3 phosphate) by NADPH-driven glycerol-3-phosphate dehydrogenase. sn-Glycerol 3-phosphate is transformed to a 1-acyl-sn-glycerol 3-phosphate (lysophosphatidic acid). This can be achieved by an sn-glycerol-3-phosphate acyltransferase that interacts either with a long-chain acyl-CoA or with an acyl-[acp]. The 1-acyl-sn-glycerol 3-phosphate is transformed into a 1,2-diacyl-sn-glycerol 3-phosphate (phosphatidic acid) through a 1-acylglycerol-3-phosphate O-acyltransferase. This compound is then converted into a CPD-diacylglycerol through a CTP phosphatidate cytididyltransferase. CPD-diacylglycerol can be transformed either into an L-1-phosphatidylserine or an L-1-phosphatidylglycerol-phosphate through a phosphatidylserine synthase or a phosphatidylglycerophosphate synthase, respectively. The L-1-phosphatidylserine transforms into L-1-phosphatidylethanolamine through a phosphatidylserine decarboxylase. On the other hand, L-1-phosphatidylglycerol-phosphate gets transformed into an L-1-phosphatidyl-glycerol through a phosphatidylglycerophosphatase. These 2 products combine to produce a cardiolipin and an ethanolamine. The L-1 phosphatidyl-glycerol can also interact with cardiolipin synthase resulting in a glycerol and a cardiolipin.

References
PMID 16585510